Lactobacillus paracasei subsp. paracasei CNCM I-4648 (Tjmoutinho/Lactobacillus): Reactions with no subsystem (part 1 of 2)
Organism: Lacticaseibacillus paracasei subsp. paracasei
284 reactions and 218 genes.

1. N-Acyl-L-aspartate amidohydrolase (rxn00390_c), EC 3.5.1.15
   H2O + N-Acyl-L-aspartate <-> L-Aspartate + Carboxylic acid  (cytosol)
   Genes: 1256215_._3_._peg_._1684

2. aminopeptidase (rxn12637_c), EC 3.4.13.18
   H2O + gly-asp-L <-> Glycine + L-Aspartate  (cytosol)
   Genes: (1256215_._3_._peg_._1226 or 1256215_._3_._peg_._1227) or (1256215_._3_._peg_._721 or 1256215_._3_._peg_._802)

3. Gly-Phe aminopeptidase (rxn12846_c), EC 3.4.11.2
   H2O + Gly-Phe <-> Glycine + L-Phenylalanine  (cytosol)
   Genes: (1256215_._3_._peg_._1226 or 1256215_._3_._peg_._1227) or (1256215_._3_._peg_._721 or 1256215_._3_._peg_._802)

4. aminopeptidase (rxn12641_c), EC 3.4.13.18
   H2O + L-alanylglycine <-> Glycine + L-Alanine  (cytosol)
   Genes: (1256215_._3_._peg_._1226 or 1256215_._3_._peg_._1227) or (1256215_._3_._peg_._721 or 1256215_._3_._peg_._802)

5. Gly-Try aminopeptidase (rxn12847_c), EC 3.4.11.2
   H2O + Gly-Tyr <-> Glycine + L-Tyrosine  (cytosol)
   Genes: (1256215_._3_._peg_._1226 or 1256215_._3_._peg_._1227) or (1256215_._3_._peg_._721 or 1256215_._3_._peg_._802)

6. aminopeptidase (rxn12646_c), EC 3.4.13.18
   H2O + Gly-Gln <-> Glycine + L-Glutamine  (cytosol)
   Genes: (1256215_._3_._peg_._1226 or 1256215_._3_._peg_._1227) or (1256215_._3_._peg_._721 or 1256215_._3_._peg_._802)

7. Gly-Cys aminopeptidase (rxn12844_c), EC 3.4.11.2
   H2O + Gly-Cys <-> Glycine + L-Cysteine  (cytosol)
   Genes: (1256215_._3_._peg_._1226 or 1256215_._3_._peg_._1227) or (1256215_._3_._peg_._721 or 1256215_._3_._peg_._802)

8. methionyl aminopeptidase (rxn12634_c)
   H2O + gly-glu-L <-> L-Glutamate + Glycine  (cytosol)
   Genes: (1256215_._3_._peg_._1226 or 1256215_._3_._peg_._1227) or (1256215_._3_._peg_._721 or 1256215_._3_._peg_._802)

9. 10-Formyltetrahydrofolate:L-glutamate ligase (ADP-forming) (rxn01210_c), EC 6.3.2.12, 6.3.2.17
   ATP + L-Glutamate + 10-Formyltetrahydrofolate -> ADP + Phosphate + H+ + 10-Formyl-THF-L-glutamate  (cytosol)
   Genes: 1256215_._3_._peg_._1360 and 1256215_._3_._peg_._1360

10. methionyl aminopeptidase (rxn12640_c)
   H2O + ala-L-glu-L <-> L-Glutamate + L-Alanine  (cytosol)
   Genes: (1256215_._3_._peg_._1226 or 1256215_._3_._peg_._1227) or (1256215_._3_._peg_._721 or 1256215_._3_._peg_._802)

11. 4-Hydroxy-L-glutamate:2-oxoglutarate aminotransferase (rxn02339_c), EC 2.6.1.23
   2-Oxoglutarate + 4-Hydroxy-L-glutamate <-> L-Glutamate + 4-Hydroxy-2-oxoglutarate  (cytosol)
   Genes: 1256215_._3_._peg_._2220

12. ATP:L-glutamate 1-phosphotransferase (rxn00181_c), EC 2.7.2.13
   ATP + L-Glutamate + H+ <-> ADP + L-Glutamyl 1-phosphate  (cytosol)
   Genes: 1256215_._3_._peg_._1298

13. GramPositiveBiomass auto biomass (bio1)
   41.2914 ATP + 0.00793966 NAD + 0.00793966 NADP + 0.00793966 CoA + 0.00793966 FAD + 0.00793966 Pyridoxal phosphate + 0.00793966 S-Adenosyl-L-methionine + 0.261005 L-Glutamate + 0.00793966 Heme + 0.00793966 Mn2+ + 0.409331 Glycine + 0.00793966 Zn2+ + 0.267561 L-Alanine + 0.0424026 GTP + 0.323695 L-Lysine + 0.148326 L-Aspartate + 0.00793966 GSH + 0.00793966 Sulfate + 0.193398 L-Arginine + 0.0261242 CTP + 0.261005 L-Glutamine + 0.216753 L-Serine + 0.00793966 TPP + 0.00793966 Cu2+ + 0.113498 L-Methionine + 0.0282247 UTP + 0.00793966 Ca2+ + 0.0544956 L-Tryptophan + 0.176189 L-Phenylalanine + 41.257 H+ + 0.11104 L-Tyrosine + 0.056954 L-Cysteine + 0.00793966 Tetrahydrofolate + 0.00793966 Cl- + 0.34746 L-Leucine + 0.0144853 dATP + 0.00793966 Putrescine + 0.0819482 L-Histidine + 0.161028 L-Proline + 0.148326 L-Asparagine + 0.00793966 Co2+ + 0.307716 L-Valine + 0.186842 L-Threonine + 0.00793966 Calomide + 0.00793966 10-Formyltetrahydrofolate + 0.00793966 K+ + 0.00793966 Riboflavin + 0.0123891 dGTP + 0.00793966 Mg + 0.00793966 Spermidine + 0.270429 L-Isoleucine + 0.00793966 5-Methyltetrahydrofolate + 0.0123891 dCTP + 0.0144853 TTP + 0.00793966 Siroheme + 0.00180606 Bactoprenyl diphosphate + 0.00793966 Fe2+ + 0.00793966 fe3 + 0.00180606 tcam + 0.00793966 ACP + 0.00793966 2-Demethylmenaquinone 8 + 0.00793966 Menaquinone 8 + 0.00858713 phosphatidylethanolamine dioctadecanoyl + 0.00858713 Phosphatidylglycerol dioctadecanoyl + 0.00793966 Ubiquinone-8 + 0.00180606 Peptidoglycan polymer (n subunits) + 0.00180606 glycerol teichoic acid (n=45), linked, unsubstituted + 0.00180606 glycerol teichoic acid (n=45), linked, D-ala substituted + 0.00180606 glycerol teichoic acid (n=45), linked, glucose substituted + 0.00858713 Diisoheptadecanoylphosphatidylethanolamine + 0.00858713 Dianteisoheptadecanoylphosphatidylethanolamine + 0.00858713 Diisoheptadecanoylphosphatidylglycerol + 0.00858713 Dianteisoheptadecanoylphosphatidylglycerol + 0.00180606 Stearoyllipoteichoic acid (n=24), linked, unsubstituted + 0.00180606 Isoheptadecanoyllipoteichoic acid (n=24), linked, unsubstituted + 0.00180606 Anteisoheptadecanoyllipoteichoic acid (n=24), linked, unsubstituted + 0.00180606 Stearoyllipoteichoic acid (n=24), linked, glucose substituted + 0.00180606 Isoheptadecanoyllipoteichoic acid (n=24), linked, glucose substituted + 0.00180606 Anteisoheptadecanoyllipoteichoic acid (n=24), linked, glucose substituted + 0.00180606 Stearoyllipoteichoic acid (n=24), linked, N-acetyl-D-glucosamine + 0.00180606 Isoheptadecanoyllipoteichoic acid (n=24), linked, N-acetyl-D-glucosamine + 0.00180606 Anteisoheptadecanoyllipoteichoic acid (n=24), linked, N-acetyl-D-glucosamine + 0.00180606 Stearoyllipoteichoic acid (n=24), linked, D-alanine substituted + 0.00180606 Isoheptadecanoyllipoteichoic acid (n=24), linked, D-alanine substituted + 0.00180606 Anteisoheptadecanoyllipoteichoic acid (n=24), linked, D-alanine substituted + 0.00858713 Stearoylcardiolipin (B. subtilis) + 0.00858713 Isoheptadecanoylcardiolipin (B. subtilis) + 0.00858713 Anteisoheptadecanoylcardiolipin (B. subtilis) + Protein biosynthesis + DNA replication + RNA transcription -> 45.354 H2O + 41.257 ADP + 41.2491 Phosphate + 0.184895 PPi + 0.00793966 Dimethylbenzimidazole + 0.00793966 Cobinamide + Biomass + 0.00793966 apo-ACP + 0.00722423 Peptidoglycan polymer (n-1 subunits)  (cytosol)

14. Peptidoglycan subunit synthesis (rxn10199_c)
   Undecaprenyl-diphospho-N-acetylmuramoyl--N-acetylglucosamine-L-ala-D-glu-meso-2-6-diaminopimeloyl-D-ala-D-ala + Peptidoglycan polymer (n-1 subunits) <-> Bactoprenyl diphosphate + Peptidoglycan polymer (n subunits)  (cytosol)
   Genes: 1256215_._3_._peg_._1388 or 1256215_._3_._peg_._347

15. Teichoic acid (unsubstituted) export (rxn10194_c), EC 3.6.3.40
   Prenol-45n teichoic acid + Peptidoglycan polymer (n-1 subunits) -> H+ + Undecaprenylphosphate + glycerol teichoic acid (n=45), linked, unsubstituted  (cytosol)

16. Teichoic acid (glucose substituted) export (rxn10195_c), EC 3.6.3.40
   Prenol-45n teichoic acid-glucose substituted + Peptidoglycan polymer (n-1 subunits) -> H+ + Undecaprenylphosphate + glycerol teichoic acid (n=45), linked, glucose substituted  (cytosol)

17. Teichoic acid (D-alanine substituted) export (rxn10196_c), EC 3.6.3.40
   Prenol-45n teichoic acid-alanine substituted + Peptidoglycan polymer (n-1 subunits) -> H+ + Undecaprenylphosphate + glycerol teichoic acid (n=45), linked, D-ala substituted  (cytosol)

18. methionyl aminopeptidase (rxn12644_c)
   H2O + ala-L-Thr-L <-> L-Alanine + L-Threonine  (cytosol)
   Genes: (1256215_._3_._peg_._1226 or 1256215_._3_._peg_._1227) or (1256215_._3_._peg_._721 or 1256215_._3_._peg_._802)

19. aminopeptidase (rxn12639_c), EC 3.4.13.18
   H2O + Ala-Gln <-> L-Alanine + L-Glutamine  (cytosol)
   Genes: (1256215_._3_._peg_._1226 or 1256215_._3_._peg_._1227) or (1256215_._3_._peg_._721 or 1256215_._3_._peg_._802)

20. aminopeptidase (rxn12633_c), EC 3.4.13.18
   H2O + ala-L-asp-L <-> L-Alanine + L-Aspartate  (cytosol)
   Genes: (1256215_._3_._peg_._1226 or 1256215_._3_._peg_._1227) or (1256215_._3_._peg_._721 or 1256215_._3_._peg_._802)

21. aminopeptidase (rxn12642_c), EC 3.4.13.18
   H2O + Ala-His <-> L-Alanine + L-Histidine  (cytosol)
   Genes: (1256215_._3_._peg_._1226 or 1256215_._3_._peg_._1227) or (1256215_._3_._peg_._721 or 1256215_._3_._peg_._802)

22. methionyl aminopeptidase (rxn12636_c)
   H2O + H+ + met-L-ala-L <-> L-Alanine + L-Methionine  (cytosol)
   Genes: (1256215_._3_._peg_._1226 or 1256215_._3_._peg_._1227) or (1256215_._3_._peg_._721 or 1256215_._3_._peg_._802)

23. aminopeptidase (rxn12635_c), EC 3.4.13.18
   H2O + Gly-Met <-> Glycine + L-Methionine  (cytosol)
   Genes: (1256215_._3_._peg_._1226 or 1256215_._3_._peg_._1227) or (1256215_._3_._peg_._721 or 1256215_._3_._peg_._802)

24. Gly-Leu aminopeptidase (rxn12845_c), EC 3.4.11.2
   H2O + Gly-Leu <-> Glycine + L-Leucine  (cytosol)
   Genes: (1256215_._3_._peg_._1226 or 1256215_._3_._peg_._1227) or (1256215_._3_._peg_._721 or 1256215_._3_._peg_._802)

25. Glycodeoxycholate amidohydrolase (rxn03094_c), EC 3.5.1.24
   H2O + Glycodeoxycholate <-> Glycine + Deoxycholate  (cytosol)
   Genes: 1256215_._3_._peg_._2898

26. methionyl aminopeptidase (rxn12645_c)
   H2O + gly-asn-L <-> Glycine + L-Asparagine  (cytosol)
   Genes: (1256215_._3_._peg_._1226 or 1256215_._3_._peg_._1227) or (1256215_._3_._peg_._721 or 1256215_._3_._peg_._802)

27. Taurodeoxycholate amidohydrolase (rxn03095_c), EC 3.5.1.24
   H2O + Taurodeoxycholate <-> Taurine + Deoxycholate  (cytosol)
   Genes: 1256215_._3_._peg_._2898

28. N(alpha)-Benzyloxycarbonyl-L-leucine urethanehydrolase (rxn01854_c), EC 3.5.1.64
   H2O + H+ + N(alpha)-Benzyloxycarbonyl-L-leucine <-> CO2 + L-Leucine + Phenylcarbinol  (cytosol)
   Genes: 1256215_._3_._peg_._2570 or 1256215_._3_._peg_._666

29. thiazole phosphate synthesis (rxn09310_c)
   ATP + L-Tyrosine + L-Cysteine + 1-deoxy-D-xylulose5-phosphate -> H2O + CO2 + PPi + AMP + L-Alanine + 2 H+ + 4-Methyl-5--2-phosphoethyl-thiazole + 4-Hydroxy-benzylalcohol  (cytosol)
   Genes: 1256215_._3_._peg_._1257

30. O-Acylcarnitine acylhydrolase (rxn06062_c), EC 3.1.1.28
   H2O + O-Acylcarnitine <-> Carboxylic acid + H+ + Carnitine  (cytosol)
   Genes: 1256215_._3_._peg_._1876

31. palmitoyl-lipoteichoic acid synthesis (n=24), linked, glucose substituted (rxn10298_c), EC 2.4.1.52
   24 UDP-glucose + Palmitoyllipoteichoic acid (n=24), linked, unsubstituted <-> 24 UDP + Palmitoyllipoteichoic acid (n=24), linked, glucose substituted  (cytosol)
   Genes: 1256215_._3_._peg_._1255 or 1256215_._3_._peg_._2916

32. FACOAL160(ISO) (rxn05250_c), EC 6.2.1.3
   ATP + CoA + fa6 -> PPi + AMP + fa6coa  (cytosol)
   Genes: 1256215_._3_._peg_._652

33. DNA replication (rxn13783_c)
   -> DNA replication  (cytosol)
   Genes: (1256215_._3_._peg_._1527 or 1256215_._3_._peg_._1528) and (1256215_._3_._peg_._2338 or 1256215_._3_._peg_._621) and (1256215_._3_._peg_._2474 or 1256215_._3_._peg_._2476) and (1256215_._3_._peg_._2641 or 1256215_._3_._peg_._2669) and (1256215_._3_._peg_._2727 or 1256215_._3_._peg_._469 or 1256215_._3_._peg_._470) and (1256215_._3_._peg_._2877 or 1256215_._3_._peg_._768 or 1256215_._3_._peg_._971) and 1256215_._3_._peg_._1216 and 1256215_._3_._peg_._131 and 1256215_._3_._peg_._132 and 1256215_._3_._peg_._139 and 1256215_._3_._peg_._1822 and 1256215_._3_._peg_._197 and 1256215_._3_._peg_._285 and 1256215_._3_._peg_._313 and 1256215_._3_._peg_._314 and 1256215_._3_._peg_._319 and 1256215_._3_._peg_._320 and 1256215_._3_._peg_._377 and 1256215_._3_._peg_._978

34. ATP:guanidinoethyyl-methyl-phosphate phosphotransferase (rxn03046_c), EC 2.7.3.7
   ATP + Guanidinoethyl methyl phosphate <-> ADP + H+ + N'-Phosphoguanidinoethyl methyl phosphate  (cytosol)
   Genes: 1256215_._3_._peg_._996

35. ATP:D-ribose-5-phosphate 1-phosphotransferase (rxn00771_c), EC 2.7.1.18
   ATP + H+ + ribose-5-phosphate <-> ADP + Ribose 1,5-bisphosphate  (cytosol)
   Genes: 1256215_._3_._peg_._1635

36. isopentadecanoyl-lipoteichoic acid synthesis (n=24), linked, glucose substituted (rxn10304_c), EC 2.4.1.52
   24 UDP-glucose + Isopentadecanoyllipoteichoic acid (n=24), linked, unsubstituted <-> 24 UDP + Isopentadecanoyllipoteichoic acid (n=24), linked, glucose substituted  (cytosol)
   Genes: 1256215_._3_._peg_._1255 or 1256215_._3_._peg_._2916

37. rxn03463 (rxn03463_c), EC 2.4.99.8
   CMP-N-acetylneuraminate + GT1a <-> CMP + H+ + GQ1  (cytosol)
   Genes: 1256215_._3_._peg_._1937 or 1256215_._3_._peg_._1938

38. Acylneuraminyl hydrolase (rxn03465_c), EC 3.2.1.18
   Neu5Ac + GT1b <-> H2O + GQ1  (cytosol)
   Genes: 1256215_._3_._peg_._159

39. Lactose galactohydrolase (rxn00816_c), EC 3.2.1.108, 3.2.1.23
   H2O + LACT <-> D-Glucose + Galactose  (cytosol)
   Genes: 1256215_._3_._peg_._761 or 1256215_._3_._peg_._761

40. Maltodextrin glucosidase (maltopentaose) (rxn08934_c)
   H2O + Maltopentaose <-> D-Glucose + Maltotetraose  (cytosol)
   Genes: 1256215_._3_._peg_._1946 or 1256215_._3_._peg_._2649

41. D-Glucose-1-phosphate:D-glucose-1-phosphate 6-phosphotransferase (rxn00013_c), EC 2.7.1.41
   2 H+ + 2 Glucose-1-phosphate <-> D-Glucose + D-glucose-1,6-biphosphate  (cytosol)
   Genes: 1256215_._3_._peg_._2543 or 1256215_._3_._peg_._2914

42. Maltodextrin glucosidase (maltohexaose) (rxn08935_c)
   H2O + Maltohexaose <-> D-Glucose + Maltopentaose  (cytosol)
   Genes: 1256215_._3_._peg_._1946 or 1256215_._3_._peg_._2649

43. Maltodextrin glucosidase (maltotetraose) (rxn08933_c)
   H2O + Maltotetraose <-> D-Glucose + Amylotriose  (cytosol)
   Genes: 1256215_._3_._peg_._1946 or 1256215_._3_._peg_._2649

44. D-glucose aldose-ketose-isomerase (rxn00223_c), EC 5.3.1.5
   D-Glucose <-> D-Fructose  (cytosol)
   Genes: 1256215_._3_._peg_._1967

45. Maltodextrin glucosidase (maltoheptaose) (rxn08936_c)
   H2O + Maltoheptaose <-> D-Glucose + Maltohexaose  (cytosol)
   Genes: 1256215_._3_._peg_._1946 or 1256215_._3_._peg_._2649

46. beta-glucosidase (methyl-alpha-D-glucoside) (rxn09978_c), EC 3.2.1.21
   H2O + alpha-Methyl-D-glucoside <-> D-Glucose + Methanol  (cytosol)
   Genes: 1256215_._3_._peg_._159

47. beta-glucosidase (rxn09979_c), EC 3.2.1.21
   H2O + beta-Methylglucoside <-> D-Glucose + Methanol  (cytosol)
   Genes: 1256215_._3_._peg_._159

48. Gal-beta1->3GalNAc-beta1->4Gal-beta1->4Glc-beta1->1'Cer galactohydrolase (rxn03462_c), EC 3.2.1.23
   H2O + GA1 <-> Galactose + GA2  (cytosol)
   Genes: 1256215_._3_._peg_._761

49. rxn06752 (rxn06752_c), EC 3.2.1.18
   H2O + GM2 <-> Neu5Ac + GA2  (cytosol)
   Genes: 1256215_._3_._peg_._159

50. rxn06394 (rxn06394_c), EC 3.2.1.18
   Neu5Ac + LacCer <-> H2O + GM3  (cytosol)
   Genes: 1256215_._3_._peg_._159

51. rxn03467 (rxn03467_c), EC 3.2.1.18
   H2O + GT1b <-> Neu5Ac + GD1b  (cytosol)
   Genes: 1256215_._3_._peg_._159

52. rxn06760 (rxn06760_c), EC 3.2.1.18
   Neu5Ac + GM1 <-> H2O + GD1a  (cytosol)
   Genes: 1256215_._3_._peg_._159

53. rxn03185 (rxn03185_c), EC 2.4.99.8
   CMP-N-acetylneuraminate + GD1a <-> CMP + H+ + GT1b  (cytosol)
   Genes: 1256215_._3_._peg_._1937 or 1256215_._3_._peg_._1938

54. rxn06759 (rxn06759_c), EC 2.4.99.8
   CMP-N-acetylneuraminate + GM1 <-> CMP + H+ + GD1b  (cytosol)
   Genes: 1256215_._3_._peg_._1937 or 1256215_._3_._peg_._1938

55. ATP:nucleoside-phosphate phosphotransferase (rxn05814_c), EC 2.7.4.4
   ATP + Nucleoside phosphate <-> ADP + NDP  (cytosol)
   Genes: 1256215_._3_._peg_._545

56. myristoyl-lipoteichoic acid synthesis (n=24), unlinked, D-alanine substituted (rxn10317_c)
   24 ATP + 24 D-Alanine + Myristoyllipoteichoic acid (n=24), linked, unsubstituted -> 24 PPi + 24 AMP + 50 H+ + Myristoyllipoteichoic acid (n=24), linked, D-alanine substituted  (cytosol)
   Genes: 1256215_._3_._peg_._2184

57. L-Serine hydro-lyase (adding homocysteine) (rxn00953_c), EC 4.2.1.22
   L-Serine + Homocysteine <-> H2O + Cystathionine  (cytosol)
   Genes: 1256215_._3_._peg_._36 or 1256215_._3_._peg_._36

58. diacylglycerol kinase (n-C14:1) (rxn08296_c), EC 2.7.1.107
   ATP + 1,2-Diacyl-sn-glycerol ditetradec-7-enoyl <-> ADP + 1,2-ditetradec-7-enoyl-sn-glycerol 3-phosphate  (cytosol)
   Genes: 1256215_._3_._peg_._1068

59. CDP-diacylglycerol synthetase (n-C14:1) (rxn08308_c), EC 2.7.7.41
   CTP + 1,2-ditetradec-7-enoyl-sn-glycerol 3-phosphate <-> PPi + H+ + CDP-1,2-ditetradec-7-enoylglycerol  (cytosol)
   Genes: 1256215_._3_._peg_._684

60. Phosphatidylglycerol synthase (n-C14:1) (rxn09110_c), EC 2.7.8.5
   Glycerol-3-phosphate + CDP-1,2-ditetradec-7-enoylglycerol <-> CMP + Phosphatidylglycerophosphate ditetradec-7-enoyl  (cytosol)
   Genes: 1256215_._3_._peg_._556

61. anteisoheptadecanoyl-Diacylglycerol kinase (rxn10254_c), EC 2.7.1.107
   ATP + 1,2-Dianteisoheptadecanoyl-sn-glycerol <-> ADP + 1,2-dianteisoheptadecanoyl-sn-glycerol 3-phosphate  (cytosol)
   Genes: 1256215_._3_._peg_._1068

62. anteisoheptadecanoyl-phosphatidate cytidylyltransferase (rxn10221_c), EC 2.7.7.41
   CTP + 1,2-dianteisoheptadecanoyl-sn-glycerol 3-phosphate <-> PPi + H+ + CDP-1,2-dianteisoheptadecanoylglycerol  (cytosol)
   Genes: 1256215_._3_._peg_._684

63. anteisoheptadecanoyl-CDPdiacylglycerol:sn-glycerol-3-phosphate 3-phosphatidyltransferase (rxn10260_c), EC 2.7.8.5
   Glycerol-3-phosphate + CDP-1,2-dianteisoheptadecanoylglycerol <-> CMP + Dianteisoheptadecanoylphosphatidylglycerophosphate  (cytosol)
   Genes: 1256215_._3_._peg_._556

64. anteisoheptadecanoyl-Phosphatidylglycerophosphate phosphohydrolase (rxn10266_c), EC 3.1.3.27
   H2O + Dianteisoheptadecanoylphosphatidylglycerophosphate -> Phosphate + H+ + Dianteisoheptadecanoylphosphatidylglycerol  (cytosol)

65. anteisoheptadecanoyl-cardiolipin synthase (rxn10338_c)
   2 Dianteisoheptadecanoylphosphatidylglycerol -> Glycerol + Anteisoheptadecanoylcardiolipin (B. subtilis)  (cytosol)

66. Glycerophosphodiester phosphodiesterase (Glycerophosphoglycerol) (rxn08669_c), EC 3.1.4.46
   H2O + Glycerophosphoglycerol <-> H+ + Glycerol-3-phosphate + Glycerol  (cytosol)
   Genes: 1256215_._3_._peg_._1087 or 1256215_._3_._peg_._1691 or 1256215_._3_._peg_._331 or 1256215_._3_._peg_._671

67. isopentadecanoyl-CDPdiacylglycerol:sn-glycerol-3-phosphate 3-phosphatidyltransferase (rxn10262_c), EC 2.7.8.5
   Glycerol-3-phosphate + CDP-1,2-diisopentadecanoylglycerol <-> CMP + Diisopentadecanoylphosphatidylglycerophosphate  (cytosol)
   Genes: 1256215_._3_._peg_._556

68. anteisopentadecanoyl-CDPdiacylglycerol:sn-glycerol-3-phosphate 3-phosphatidyltransferase (rxn10263_c), EC 2.7.8.5
   Glycerol-3-phosphate + CDP-1,2-dianteisopentadecanoylglycerol <-> CMP + Dianteisopentadecanoylphosphatidylglycerophosphate  (cytosol)
   Genes: 1256215_._3_._peg_._556

69. Phosphatidylglycerol synthase (n-C16:0) (rxn09111_c), EC 2.7.8.5
   Glycerol-3-phosphate + CDP-1,2-dihexadecanoylglycerol <-> CMP + Phosphatidylglycerophosphate dihexadecanoyl  (cytosol)
   Genes: 1256215_._3_._peg_._556

70. Phosphatidylglycerol synthase (n-C18:1) (rxn09114_c), EC 2.7.8.5
   Glycerol-3-phosphate + CDP-1,2-dioctadec-11-enoylglycerol <-> CMP + Phosphatidylglycerophosphate dioctadec-11-enoyl  (cytosol)
   Genes: 1256215_._3_._peg_._556

71. isohexadecanoyl-CDPdiacylglycerol:sn-glycerol-3-phosphate 3-phosphatidyltransferase (rxn10264_c), EC 2.7.8.5
   Glycerol-3-phosphate + CDP-1,2-diisohexadecanoylglycerol <-> CMP + Diisohexadecanoylphosphatidylglycerophosphate  (cytosol)
   Genes: 1256215_._3_._peg_._556

72. Phosphatidylglycerol synthase (n-C18:0) (rxn09113_c), EC 2.7.8.5
   Glycerol-3-phosphate + CDP-1,2-dioctadecanoylglycerol <-> CMP + Phosphatidylglycerophosphate dioctadecanoyl  (cytosol)
   Genes: 1256215_._3_._peg_._556

73. Phosphatidylglycerol synthase (n-C14:0) (rxn09109_c), EC 2.7.8.5
   Glycerol-3-phosphate + CDP-1,2-ditetradecanoylglycerol <-> CMP + Phosphatidylglycerophosphate ditetradecanoyl  (cytosol)
   Genes: 1256215_._3_._peg_._556

74. isoheptadecanoyl-CDPdiacylglycerol:sn-glycerol-3-phosphate 3-phosphatidyltransferase (rxn10259_c), EC 2.7.8.5
   Glycerol-3-phosphate + CDP-1,2-diisoheptadecanoylglycerol <-> CMP + Diisoheptadecanoylphosphatidylglycerophosphate  (cytosol)
   Genes: 1256215_._3_._peg_._556

75. isoheptadecanoyl-Phosphatidylglycerophosphate phosphohydrolase (rxn10265_c), EC 3.1.3.27
   H2O + Diisoheptadecanoylphosphatidylglycerophosphate -> Phosphate + H+ + Diisoheptadecanoylphosphatidylglycerol  (cytosol)

76. isoheptadecanoyl-cardiolipin synthase (rxn10337_c)
   2 Diisoheptadecanoylphosphatidylglycerol -> Glycerol + Isoheptadecanoylcardiolipin (B. subtilis)  (cytosol)

77. isotetradecanoyl-CDPdiacylglycerol:sn-glycerol-3-phosphate 3-phosphatidyltransferase (rxn10261_c), EC 2.7.8.5
   Glycerol-3-phosphate + CDP-1,2-diisotetradecanoylglycerol <-> CMP + Diisotetradecanoylphosphatidylglycerophosphate  (cytosol)
   Genes: 1256215_._3_._peg_._556

78. Phosphatidylglycerol synthase (n-C12:0) (rxn09108_c), EC 2.7.8.5
   Glycerol-3-phosphate + CDP-1,2-didodecanoylglycerol <-> CMP + Phosphatidylglycerophosphate didodecanoyl  (cytosol)
   Genes: 1256215_._3_._peg_._556

79. Phosphatidylglycerol synthase (n-C16:1) (rxn09112_c), EC 2.7.8.5
   Glycerol-3-phosphate + CDP-1,2-dihexadec-9-enoylglycerol <-> CMP + Phosphatidylglycerophosphate dihexadec-9-enoyl  (cytosol)
   Genes: 1256215_._3_._peg_._556

80. anteisoheptadecanoyl-glycerol-3-phosphate O-acyltransferase (rxn10206_c), EC 2.3.1.15
   Glycerol-3-phosphate + fa12coa -> CoA + 1-anteisoheptadecanoyl-sn-glycerol 3-phosphate  (cytosol)

81. anteisoheptadecanoyl-1-acylglycerol-3-phosphate O-acyltransferase (rxn10215_c), EC 2.3.1.51
   fa12coa + 1-anteisoheptadecanoyl-sn-glycerol 3-phosphate -> CoA + H+ + 1,2-dianteisoheptadecanoyl-sn-glycerol 3-phosphate  (cytosol)

82. isoheptadecanoyl-glycerol-3-phosphate O-acyltransferase (rxn10205_c), EC 2.3.1.15
   Glycerol-3-phosphate + fa11coa -> CoA + 1-isoheptadecanoyl-sn-glycerol 3-phosphate  (cytosol)

83. isoheptadecanoyl-1-acylglycerol-3-phosphate O-acyltransferase (rxn10214_c), EC 2.3.1.51
   fa11coa + 1-isoheptadecanoyl-sn-glycerol 3-phosphate -> CoA + H+ + 1,2-diisoheptadecanoyl-sn-glycerol 3-phosphate  (cytosol)

84. isoheptadecanoyl-Diacylglycerol kinase (rxn10253_c), EC 2.7.1.107
   ATP + 1,2-Diisoheptadecanoyl-sn-glycerol <-> ADP + 1,2-diisoheptadecanoyl-sn-glycerol 3-phosphate  (cytosol)
   Genes: 1256215_._3_._peg_._1068

85. isoheptadecanoyl-phosphatidate cytidylyltransferase (rxn10220_c), EC 2.7.7.41
   CTP + 1,2-diisoheptadecanoyl-sn-glycerol 3-phosphate <-> PPi + H+ + CDP-1,2-diisoheptadecanoylglycerol  (cytosol)
   Genes: 1256215_._3_._peg_._684

86. isoheptadecanoyl-CDPdiacylglycerol-serine O-phosphatidyltransferase (rxn10226_c), EC 2.7.8.8
   L-Serine + CDP-1,2-diisoheptadecanoylglycerol -> CMP + 2 H+ + Diisoheptadecanoylphosphatidylserine  (cytosol)

87. isoheptadecanoyl-phosphatidylserine decarboxylase (rxn10232_c), EC 4.1.1.65
   2 H+ + Diisoheptadecanoylphosphatidylserine -> CO2 + Diisoheptadecanoylphosphatidylethanolamine  (cytosol)

88. Lysophospholipase L2 (2-acylglycerophosphotidate, n-C18:0) (rxn08822_c), EC 3.1.1.5
   2 H+ + Glycerol-3-phosphate + ocdca -> H2O + 2-octadecanoyl-sn-glycerol 3-phosphate  (cytosol)

89. Phospholipase A1 (phosphatidate, n-C18:0) (periplasm) (rxn09128_c), EC 3.1.1.32
   H+ + ocdca + 2-octadecanoyl-sn-glycerol 3-phosphate -> H2O + 1,2-dioctadecanoyl-sn-glycerol 3-phosphate  (cytosol)

90. CDP-diacylglycerol synthetase (n-C18:0) (rxn08311_c), EC 2.7.7.41
   CTP + 1,2-dioctadecanoyl-sn-glycerol 3-phosphate <-> PPi + H+ + CDP-1,2-dioctadecanoylglycerol  (cytosol)
   Genes: 1256215_._3_._peg_._684

91. diacylglycerol kinase (n-C18:0) (rxn08299_c), EC 2.7.1.107
   ATP + 1,2-Diacyl-sn-glycerol dioctadecanoyl <-> ADP + 1,2-dioctadecanoyl-sn-glycerol 3-phosphate  (cytosol)
   Genes: 1256215_._3_._peg_._1068

92. anteisoheptadecanoyl-CDPdiacylglycerol-serine O-phosphatidyltransferase (rxn10227_c), EC 2.7.8.8
   L-Serine + CDP-1,2-dianteisoheptadecanoylglycerol -> CMP + 2 H+ + Dianteisoheptadecanoylphosphatidylserine  (cytosol)

93. anteisoheptadecanoyl-phosphatidylserine decarboxylase (rxn10233_c), EC 4.1.1.65
   2 H+ + Dianteisoheptadecanoylphosphatidylserine -> CO2 + Dianteisoheptadecanoylphosphatidylethanolamine  (cytosol)

94. O3-acetyl-L-serine:thiosulfate 2-amino-2-carboxyethyltransferase (reducing, L-cysteine-forming) (rxn05733_c), EC 2.5.1.47, 2.5.1.49
   H2S2O3 + O-Acetyl-L-serine + trdrd -> Acetate + H+ + Sulfite + L-Cysteine + trdox  (cytosol)
   Genes: 1256215_._3_._peg_._71

95. citrate oxaloacetate-lyase (forming acetate from the pro-S carboxymethyl group of citrate) (rxn00265_c), EC 4.1.3.6
   Citrate <-> Acetate + Oxaloacetate  (cytosol)
   Genes: 1256215_._3_._peg_._1461 or 1256215_._3_._peg_._2411 or 1256215_._3_._peg_._1462

96. rxn02687 (rxn02687_c), EC 1.1.1.379, 1.2.1.-
   NAD + (R)-Mandelate <-> NADH + H+ + Benzoylformate  (cytosol)
   Genes: 1256215_._3_._peg_._1957

97. ATP:sedoheptulose 1-phosphotransferase (rxn02703_c), EC 2.7.1.3
   ATP + Volemulose <-> ADP + Sedoheptulose 1-phosphate  (cytosol)
   Genes: 1256215_._3_._peg_._2063

98. reduced-riboflavin:NAD+ oxidoreductase (rxn08521_c), EC 1.5.1.30, 1.5.1.41
   NADH + 2 H+ + Riboflavin <-> NAD + Reduced riboflavin  (cytosol)
   Genes: 1256215_._3_._peg_._1941

99. 2-Acetolactate carboxy-lyase (rxn02113_c), EC 4.1.1.5
   H+ + ALCTT -> CO2 + ACTN  (cytosol)
   Genes: 1256215_._3_._peg_._1352

100. NAD kinase (dTTP) (rxn10060_c), EC 2.7.1.23
   NAD + TTP <-> NADP + H+ + dTDP  (cytosol)
   Genes: 1256215_._3_._peg_._637

101. methionyl aminopeptidase (rxn12638_c)
   H2O + gly-pro-L -> Glycine + L-Proline  (cytosol)
   Genes: (1256215_._3_._peg_._1226 or 1256215_._3_._peg_._1227) or (1256215_._3_._peg_._721 or 1256215_._3_._peg_._802)

102. FACOAL150(anteiso) (rxn05248_c), EC 6.2.1.3
   ATP + CoA + fa4 -> PPi + AMP + fa4coa  (cytosol)
   Genes: 1256215_._3_._peg_._652

103. lactate oxidation (rxn08792_c), EC 1.1.2.3
   L-Lactate + Ubiquinone-8 -> Pyruvate + Ubiquinol-8  (cytosol)
   Genes: 1256215_._3_._peg_._1006 or 1256215_._3_._peg_._2265 or 1256215_._3_._peg_._2457

104. 2-Acetolactate pyruvate-lyase (carboxylating) (rxn02185_c), EC 2.2.1.6
   TPP + ALCTT <-> Pyruvate + 2-Hydroxyethyl-ThPP  (cytosol)
   Genes: 1256215_._3_._peg_._1351

105. isopentadecanoyl-Diacylglycerol kinase (rxn10256_c), EC 2.7.1.107
   ATP + 1,2-Diisopentadecanoyl-sn-glycerol <-> ADP + 1,2-diisopentadecanoyl-sn-glycerol 3-phosphate  (cytosol)
   Genes: 1256215_._3_._peg_._1068

106. isopentadecanoyl-phosphatidate cytidylyltransferase (rxn10223_c), EC 2.7.7.41
   CTP + 1,2-diisopentadecanoyl-sn-glycerol 3-phosphate <-> PPi + H+ + CDP-1,2-diisopentadecanoylglycerol  (cytosol)
   Genes: 1256215_._3_._peg_._684

107. Biuret amidohydrolase (rxn03848_c), EC 3.5.1.84
   H2O + H+ + Biuret <-> CO2 + NH3 + Urea  (cytosol)
   Genes: 1256215_._3_._peg_._2714

108. D-ribose aldose-ketose-isomerase (rxn00798_c), EC 5.3.1.20
   D-Ribose <-> D-Ribulose  (cytosol)
   Genes: 1256215_._3_._peg_._1129

109. diacylglycerol kinase (n-C18:1) (rxn08300_c), EC 2.7.1.107
   ATP + 1,2-Diacyl-sn-glycerol dioctadec-11-enoyl <-> ADP + 1,2-dioctadec-11-enoyl-sn-glycerol 3-phosphate  (cytosol)
   Genes: 1256215_._3_._peg_._1068

110. CDP-diacylglycerol synthetase (n-C18:1) (rxn08312_c), EC 2.7.7.41
   CTP + 1,2-dioctadec-11-enoyl-sn-glycerol 3-phosphate <-> PPi + H+ + CDP-1,2-dioctadec-11-enoylglycerol  (cytosol)
   Genes: 1256215_._3_._peg_._684

111. diacylglycerol kinase (n-C16:0) (rxn08297_c), EC 2.7.1.107
   ATP + 1,2-Diacyl-sn-glycerol dihexadecanoyl <-> ADP + 1,2-dihexadecanoyl-sn-glycerol 3-phosphate  (cytosol)
   Genes: 1256215_._3_._peg_._1068

112. CDP-diacylglycerol synthetase (n-C16:0) (rxn08309_c), EC 2.7.7.41
   CTP + 1,2-dihexadecanoyl-sn-glycerol 3-phosphate <-> PPi + H+ + CDP-1,2-dihexadecanoylglycerol  (cytosol)
   Genes: 1256215_._3_._peg_._684

113. isopentadecanoyl-lipoteichoic acid synthesis (n=24), unlinked, D-alanine substituted (rxn10322_c)
   24 ATP + 24 D-Alanine + Isopentadecanoyllipoteichoic acid (n=24), linked, unsubstituted -> 24 PPi + 24 AMP + 48 H+ + Isopentadecanoyllipoteichoic acid (n=24), linked, D-alanine substituted  (cytosol)
   Genes: 1256215_._3_._peg_._2184

114. Undecaprenyl-diphospho-N-acetylmuramoyl-(N-acetylglucosamine)- (rxn03406_c), EC 6.3.1.2
   ATP + NH3 + Undecaprenyl-diphospho-N-acetylmuramoyl-(N-acetylglucosamine)-L-alanyl-D-glutamyl-L-lysyl-D-alanyl-D-alanine -> ADP + Phosphate + H+ + Undecaprenyl-diphospho-N-acetylmuramoyl-(N-acetylglucosamine)-L-alanyl-D-glutaminyl-L-lysyl-D-alanyl-D-alanine  (cytosol)
   Genes: 1256215_._3_._peg_._1314

115. guanylate kinase (GMP:dATP) (rxn09562_c)
   H+ + dATP + GMP <-> GDP + dADP  (cytosol)
   Genes: 1256215_._3_._peg_._545

116. rxn03282 (rxn03282_c), EC 1.1.1.1
   NAD + 5beta-Cholestane-3alpha,7alpha,26-triol <-> NADH + H+ + 3alpha,7alpha-Dihydroxy-5beta-cholestan-26-al  (cytosol)
   Genes: 1256215_._3_._peg_._1123 or 1256215_._3_._peg_._1203

117. Isomaltose 6-alpha-D-glucanohydrolase (rxn01259_c), EC 3.2.1.10
   H2O + Brachiose -> 2 D-Glucose  (cytosol)
   Genes: 1256215_._3_._peg_._1946 or 1256215_._3_._peg_._2649

118. RNA transcription (rxn13784_c)
   -> RNA transcription  (cytosol)
   Genes: 1256215_._3_._peg_._1108 and 1256215_._3_._peg_._1623 and 1256215_._3_._peg_._1880 and 1256215_._3_._peg_._2447 and 1256215_._3_._peg_._2448 and 1256215_._3_._peg_._2567 and 1256215_._3_._peg_._2889 and 1256215_._3_._peg_._455 and 1256215_._3_._peg_._468

119. N-Methylhexanamide amidohydrolase (rxn02584_c), EC 3.5.1.39
   H2O + N-Methylhexanamide <-> Methanamine + Hexanoate  (cytosol)
   Genes: 1256215_._3_._peg_._252 or 1256215_._3_._peg_._253 or 1256215_._3_._peg_._254

120. ATP:[protein]-L-tyrosine O-phosphotransferase (receptor-type) (rxn06181_c), EC 2.7.10.1, 2.7.10.2, 2.7.12.1
   ATP + Protein tyrosine <-> ADP + Protein tyrosine phosphate  (cytosol)
   Genes: 1256215_._3_._peg_._378

121. alpha-D-Hexose 1-phosphate 1,6-phosphomutase (rxn02379_c), EC 5.4.2.2
   alpha-D-Hexose 1-phosphate <-> alpha-D-Hexose 6-phosphate  (cytosol)
   Genes: 1256215_._3_._peg_._2646

122. Acetyl-CoA:maltose O-acetyltransferase (rxn01133_c), EC 2.3.1.79
   Acetyl-CoA + Maltose -> CoA + Acetyl-maltose  (cytosol)
   Genes: 1256215_._3_._peg_._1159

123. isotetradecanoyl-lipoteichoic acid synthesis (n=24), unlinked, D-alanine substituted (rxn10321_c)
   24 ATP + 24 D-Alanine + Isotetradecanoyllipoteichoic acid (n=24), linked, unsubstituted -> 24 PPi + 24 AMP + 48 H+ + Isotetradecanoyllipoteichoic acid (n=24), linked, D-alanine substituted  (cytosol)
   Genes: 1256215_._3_._peg_._2184

124. aminopeptidase (rxn12643_c), EC 3.4.13.18
   H2O + Ala-Leu -> L-Alanine + L-Leucine  (cytosol)
   Genes: (1256215_._3_._peg_._1226 or 1256215_._3_._peg_._1227) or (1256215_._3_._peg_._721 or 1256215_._3_._peg_._802)

125. Secondary_alcohol:NAD+ oxidoreductase (rxn05872_c), EC 1.1.1.1
   NAD + Secondary alcohol <-> NADH + H+ + Ketone  (cytosol)
   Genes: 1256215_._3_._peg_._1123 or 1256215_._3_._peg_._1203

126. myristoyl-lipoteichoic acid synthesis (n=24), linked, glucose substituted (rxn10299_c), EC 2.4.1.52
   24 UDP-glucose + Myristoyllipoteichoic acid (n=24), linked, unsubstituted <-> 24 UDP + Myristoyllipoteichoic acid (n=24), linked, glucose substituted  (cytosol)
   Genes: 1256215_._3_._peg_._1255 or 1256215_._3_._peg_._2916

127. FACOAL170(anteiso) (rxn05251_c), EC 6.2.1.3
   ATP + CoA + fa12 -> PPi + AMP + fa12coa  (cytosol)
   Genes: 1256215_._3_._peg_._652

128. Protein biosynthesis (rxn13782_c)
   -> Protein biosynthesis  (cytosol)
   Genes: (1256215_._3_._peg_._1449 or 1256215_._3_._peg_._1450) and (1256215_._3_._peg_._1453 or 1256215_._3_._peg_._1454) and (1256215_._3_._peg_._1873 or 1256215_._3_._peg_._2157) and (1256215_._3_._peg_._2136 or 1256215_._3_._peg_._688) and 1256215_._3_._peg_._1010 and 1256215_._3_._peg_._1061 and 1256215_._3_._peg_._1107 and 1256215_._3_._peg_._1109 and 1256215_._3_._peg_._1110 and 1256215_._3_._peg_._1114 and 1256215_._3_._peg_._1115 and 1256215_._3_._peg_._1116 and 1256215_._3_._peg_._1217 and 1256215_._3_._peg_._1218 and 1256215_._3_._peg_._1267 and 1256215_._3_._peg_._1362 and 1256215_._3_._peg_._1577 and 1256215_._3_._peg_._1578 and 1256215_._3_._peg_._1626 and 1256215_._3_._peg_._1651 and 1256215_._3_._peg_._1656 and 1256215_._3_._peg_._1657 and 1256215_._3_._peg_._1700 and 1256215_._3_._peg_._1709 and 1256215_._3_._peg_._179 and 1256215_._3_._peg_._1844 and 1256215_._3_._peg_._1845 and 1256215_._3_._peg_._1931 and 1256215_._3_._peg_._2094 and 1256215_._3_._peg_._2095 and 1256215_._3_._peg_._2203 and 1256215_._3_._peg_._2219 and 1256215_._3_._peg_._2242 and 1256215_._3_._peg_._2243 and 1256215_._3_._peg_._2244 and 1256215_._3_._peg_._2245 and 1256215_._3_._peg_._2246 and 1256215_._3_._peg_._2247 and 1256215_._3_._peg_._2248 and 1256215_._3_._peg_._2249 and 1256215_._3_._peg_._2250 and 1256215_._3_._peg_._2251 and 1256215_._3_._peg_._2252 and 1256215_._3_._peg_._2253 and 1256215_._3_._peg_._2254 and 1256215_._3_._peg_._2255 and 1256215_._3_._peg_._2256 and 1256215_._3_._peg_._2257 and 1256215_._3_._peg_._2258 and 1256215_._3_._peg_._2272 and 1256215_._3_._peg_._247 and 1256215_._3_._peg_._2473 and 1256215_._3_._peg_._2475 and 1256215_._3_._peg_._2584 and 1256215_._3_._peg_._2594 and 1256215_._3_._peg_._273 and 1256215_._3_._peg_._2776 and 1256215_._3_._peg_._2890 and 1256215_._3_._peg_._350 and 1256215_._3_._peg_._371 and 1256215_._3_._peg_._434 and 1256215_._3_._peg_._458 and 1256215_._3_._peg_._515 and 1256215_._3_._peg_._674 and 1256215_._3_._peg_._718 and 1256215_._3_._peg_._720 and 1256215_._3_._peg_._804 and 1256215_._3_._peg_._866 and 1256215_._3_._peg_._950 and 1256215_._3_._peg_._951 and 1256215_._3_._peg_._982

129. D-Mannitol-1-phosphate:NAD+ 5-oxidoreductase (rxn00546_c), EC 1.1.1.17
   NAD + D-mannitol-1-phosphate <-> NADH + H+ + D-fructose-6-phosphate  (cytosol)
   Genes: (1256215_._3_._peg_._2324 or 1256215_._3_._peg_._2631) or (1256215_._3_._peg_._2324 or 1256215_._3_._peg_._2631)

130. ITP:D-fructose-6-phosphate 1-phosphotransferase (rxn00557_c), EC 2.7.1.11
   ITP + D-fructose-6-phosphate <-> H+ + IDP + D-fructose-1,6-bisphosphate  (cytosol)
   Genes: 1256215_._3_._peg_._2593

131. UTP:D-fructose-6-phosphate 1-phosphotransferase (rxn00556_c), EC 2.7.1.11
   UTP + D-fructose-6-phosphate <-> UDP + H+ + D-fructose-1,6-bisphosphate  (cytosol)
   Genes: 1256215_._3_._peg_._2593

132. ADP:D-fructose-6-phosphate 1-phosphotransferase (rxn04043_c), EC 2.7.1.146
   ADP + D-fructose-6-phosphate <-> AMP + 2 H+ + D-fructose-1,6-bisphosphate  (cytosol)
   Genes: 1256215_._3_._peg_._2142